# De Novo Triacylglycerol Biosynthesis TG(i-17:0/18:3(9Z,12Z,15Z)/18:3(9Z,12Z,15Z)) (SMP0086012, PW087031)

Organism: Caenorhabditis elegans
Category: Metabolite Pathway / Metabolic

## Description
A triglyceride (TG, triacylglycerol, TAG, or triacylglyceride) is an ester derived from glycerol and three fatty acids. Triglycerides are the main constituents of body fat in humans and other animals, as well as vegetable fat (Wikipedia). De novo biosynthesis of triglycerides is also known as the phosphatidic acid pathway. All membrane-localized enzymes are coloured dark green in the image. First, dihydroxyacetone phosphate (or glycerone phosphate) from glycolysis is used by the cytoplasmic enzyme glycerol-3-phosphate dehydrogenase [NAD(+)] to synthesize sn-glycerol 3-phosphate. Second, the mitochondrial outer membrane enzyme glycerol-3-phosphate acyltransferase esterifies an acyl-group to the sn-1 position of sn-glycerol 3-phosphate to form 1-acyl-sn-glycerol 3-phosphate (lysophosphatidic acid or LPA). The next three steps are localized to the endoplasmic reticulum membrane. The enzyme 1-acyl-sn-glycerol-3-phosphate acyltransferase converts LPA into phosphatidic acid (1,2-diacyl-sn-glycerol 3-phosphate) by esterifying an acyl-group to the sn-2 position of the glycerol backbone. Next, phosphatidate phosphatase catalyzes the conversion of phosphatidic acid into diacylglycerol. Last, the enzyme diacylglycerol O-acyltransferase synthesizes triacylglycerol from diacylglycerol and a fatty acyl-CoA.

## Proteins
Probable glycerol-3-phosphate dehydrogenase 2 (gpdh-2, P34517); O-acyltransferase (mboa-2, Q9NCE1); LiPIN (Mammalian lipodystrophy associated) homolog (lpin-1, Q9XXT5); Putative 1-acyl-sn-glycerol-3-phosphate acyltransferase acl-1 (acl-1, Q93841); Probable glycerol-3-phosphate acyltransferase, mitochondrial (acl-6, Q22949)

## Metabolites
Coenzyme A; DG(i-17:0/18:3(9Z,12Z,15Z)/0:0); Dihydroxyacetone phosphate; Glycerol 3-phosphate; Hydrogen Ion; Isoheptadecanoyl-CoA; LPA(i-17:0/0:0); NAD; NADH; PA(i-17:0/18:3(9Z,12Z,15Z)); Phosphate; TG(i-17:0/18:3(9Z,12Z,15Z)/18:3(9Z,12Z,15Z)); Water; alpha-Linolenoyl-CoA

## Steps
1. NADH + Dihydroxyacetone phosphate + Hydrogen Ion => NAD + Glycerol 3-phosphate; catalysed by Glycerol-3-phosphate dehydrogenase [NAD(+)], cytoplasmic (gpdh-2)
2. Isoheptadecanoyl-CoA + Glycerol 3-phosphate => Coenzyme A + LPA(i-17:0/0:0); catalysed by Probable glycerol-3-phosphate acyltransferase, mitochondrial (acl-6)
3. Transport: LPA(i-17:0/0:0) [Mitochondrial Outer Membrane] => LPA(i-17:0/0:0) [Endoplasmic Reticulum Membrane]
4. LPA(i-17:0/0:0) + alpha-Linolenoyl-CoA => Coenzyme A + PA(i-17:0/18:3(9Z,12Z,15Z)); catalysed by Putative 1-acyl-sn-glycerol-3-phosphate acyltransferase acl-1 (acl-1)
5. Water + PA(i-17:0/18:3(9Z,12Z,15Z)) => Phosphate + DG(i-17:0/18:3(9Z,12Z,15Z)/0:0); catalysed by LiPIN (Mammalian lipodystrophy associated) homolog (lpin-1)
6. alpha-Linolenoyl-CoA + DG(i-17:0/18:3(9Z,12Z,15Z)/0:0) => Coenzyme A + TG(i-17:0/18:3(9Z,12Z,15Z)/18:3(9Z,12Z,15Z)); catalysed by O-acyltransferase (mboa-2)

## Linked pathways
Glycolysis via Dihydroxyacetone phosphate

## References
PMID 8944226, PMID 28978773, PMID 26121959, PMID 7906398, PMID 9851916, PMID 11171173